A KEGG organism pathway
Organism: Qipengyuania spongiae (Prokaryotes > Bacteria > Alphaproteobacteria > Qipengyuania) (part 1 of 2)
The steps and any description are KEGG's general ones. This genome's genes are matched to them by orthology.

[Reaction sequence 1]
1) D-Fructose 6-phosphate + D-Glyceraldehyde 3-phosphate <=> D-Erythrose 4-phosphate + D-Xylulose 5-phosphate (R01067, EC 2.2.1.1). Catalysed by transketolase: tkt (L1F33_12460).
2) D-Erythrose 4-phosphate + D-Fructose 6-phosphate <=> Sedoheptulose 7-phosphate + D-Glyceraldehyde 3-phosphate. Sedoheptulose 7-phosphate + D-Glyceraldehyde 3-phosphate <=> D-Erythrose 4-phosphate + D-Fructose 6-phosphate (R08575, EC 2.2.1.2). Catalysed by transaldolase: fsa (L1F33_07320).
3) Sedoheptulose 7-phosphate + D-Glyceraldehyde 3-phosphate <=> D-Ribose 5-phosphate + D-Xylulose 5-phosphate (R01641, EC 2.2.1.1). Catalysed by transketolase: tkt.
4) D-Xylulose 5-phosphate <=> D-Ribulose 5-phosphate. D-Ribulose 5-phosphate <=> D-Xylulose 5-phosphate (R01529, EC 5.1.3.1). Catalysed by ribulose-phosphate 3-epimerase: rpe (L1F33_02520).
5) D-Ribulose 5-phosphate <=> D-Ribose 5-phosphate. D-Ribose 5-phosphate <=> D-Ribulose 5-phosphate (R01056, EC 5.3.1.6). Catalysed by ribose 5-phosphate isomerase B: rpiB (L1F33_11080).

[Reaction sequence 2]
1) beta-D-Glucose 6-phosphate <=> D-Glucono-1,5-lactone 6-phosphate. beta-D-Glucose 6-phosphate + NADP+ <=> D-Glucono-1,5-lactone 6-phosphate + NADPH + H+ (R02736, EC 1.1.1.363, 1.1.1.49). Catalysed by glucose-6-phosphate 1-dehydrogenase: zwf (L1F33_06465).
2) D-Glucono-1,5-lactone 6-phosphate <=> 6-Phospho-D-gluconate. D-Glucono-1,5-lactone 6-phosphate + H2O <=> 6-Phospho-D-gluconate (R02035, EC 3.1.1.31). Catalysed by 6-phosphogluconolactonase: L1F33_06460.
3) 6-Phospho-D-gluconate <=> 2-Dehydro-3-deoxy-6-phospho-D-gluconate. 6-Phospho-D-gluconate <=> 2-Dehydro-3-deoxy-6-phospho-D-gluconate + H2O (R02036, EC 4.2.1.12). Catalysed by phosphogluconate dehydratase: edd (L1F33_06455).
4) 2-Dehydro-3-deoxy-6-phospho-D-gluconate <=> D-Glyceraldehyde 3-phosphate + Pyruvate (R05605, EC 4.1.2.14). Catalysed by 2-dehydro-3-deoxyphosphogluconate aldolase / (4S)-4-hydroxy-2-oxoglutarate aldolase: eda (L1F33_00580).

[Reaction sequence 3]
1) (S)-Malate <=> Pyruvate + CO2. (S)-Malate + NADP+ <=> Pyruvate + CO2 + NADPH + H+ (R00216, EC 1.1.1.40). Catalysed by malate dehydrogenase (oxaloacetate-decarboxylating)(NADP+): L1F33_04175.
2) Pyruvate <=> Phosphoenolpyruvate. ATP + Pyruvate + Orthophosphate <=> AMP + Phosphoenolpyruvate + Diphosphate (R00206, EC 2.7.9.1). Catalysed by pyruvate, orthophosphate dikinase: ppdK (L1F33_11315).

[Reaction sequence 4 (genes listed for only part of it)]
1) CO2 + D-Ribulose 1,5-bisphosphate <=> 3-Phospho-D-glycerate. Reaction R00024. No gene is listed for this step.
2) 3-Phospho-D-glycerate <=> 3-Phospho-D-glyceroyl phosphate. ATP + 3-Phospho-D-glycerate <=> ADP + 3-Phospho-D-glyceroyl phosphate (R01512, EC 2.7.2.3). Catalysed by phosphoglycerate kinase: L1F33_12450.
3) 3-Phospho-D-glyceroyl phosphate <=> D-Glyceraldehyde 3-phosphate. D-Glyceraldehyde 3-phosphate + Orthophosphate + NAD+ <=> 3-Phospho-D-glyceroyl phosphate + NADH + H+ (R01061, EC 1.2.1.12). Catalysed by glyceraldehyde 3-phosphate dehydrogenase (phosphorylating): gap (L1F33_12455).
4) D-Glyceraldehyde 3-phosphate <=> Glycerone phosphate (R01015, EC 5.3.1.1). Catalysed by triosephosphate isomerase (TIM): tpiA (L1F33_11860).
5) D-Glyceraldehyde 3-phosphate + Glycerone phosphate <=> D-Fructose 1,6-bisphosphate. D-Fructose 1,6-bisphosphate <=> Glycerone phosphate + D-Glyceraldehyde 3-phosphate (R01068, EC 4.1.2.13). Catalysed by fructose-bisphosphate aldolase, class I: L1F33_12445.
6) D-Fructose 1,6-bisphosphate <=> D-Fructose 6-phosphate. D-Fructose 1,6-bisphosphate + H2O <=> D-Fructose 6-phosphate + Orthophosphate (R00762, EC 3.1.3.11). Catalysed by fructose-1,6-bisphosphatase II / sedoheptulose-1,7-bisphosphatase: glpX (L1F33_03865).
7) D-Fructose 6-phosphate + D-Glyceraldehyde 3-phosphate <=> D-Erythrose 4-phosphate + D-Xylulose 5-phosphate. Reaction R01067 (tkt), as in step 1 of reaction sequence 1.
8) D-Erythrose 4-phosphate + Glycerone phosphate <=> Sedoheptulose 1,7-bisphosphate. Sedoheptulose 1,7-bisphosphate <=> Glycerone phosphate + D-Erythrose 4-phosphate (R01829, EC 4.1.2.13). Catalysed by fructose-bisphosphate aldolase, class I: L1F33_12445.
9) From the product of step 7: D-Erythrose 4-phosphate + D-Fructose 6-phosphate <=> Sedoheptulose 7-phosphate + D-Glyceraldehyde 3-phosphate. Reaction R08575 (fsa), as in step 2 of reaction sequence 1.
10) From the product of step 8: Sedoheptulose 1,7-bisphosphate <=> Sedoheptulose 7-phosphate. Sedoheptulose 1,7-bisphosphate + H2O <=> Sedoheptulose 7-phosphate + Orthophosphate (R01845, EC 3.1.3.11, 3.1.3.37). Catalysed by fructose-1,6-bisphosphatase II / sedoheptulose-1,7-bisphosphatase: glpX.
11) Sedoheptulose 7-phosphate + D-Glyceraldehyde 3-phosphate <=> D-Ribose 5-phosphate + D-Xylulose 5-phosphate. Reaction R01641 (tkt), as in step 3 of reaction sequence 1.
12) D-Ribose 5-phosphate <=> D-Ribulose 5-phosphate. Reaction R01056 (rpiB), as in step 5 of reaction sequence 1.
13) From the product of step 11: D-Xylulose 5-phosphate <=> D-Ribulose 5-phosphate. Reaction R01529 (rpe), as in step 4 of reaction sequence 1.
14) D-Ribulose 5-phosphate <=> D-Ribulose 1,5-bisphosphate. Reaction R01523. No gene is listed for this step.

[Reaction sequence 5 (genes listed for only part of it)]
1) beta-D-Glucose 6-phosphate <=> D-Glucono-1,5-lactone 6-phosphate. Reaction R02736 (zwf), as in step 1 of reaction sequence 2. Alternatively: beta-D-Glucose 6-phosphate + NAD+ <=> D-Glucono-1,5-lactone 6-phosphate + NADH + H+ (R10907, EC 1.1.1.363). Catalysed by glucose-6-phosphate 1-dehydrogenase: zwf.
2) D-Glucono-1,5-lactone 6-phosphate <=> 6-Phospho-D-gluconate. Reaction R02035 (L1F33_06460), as in step 2 of reaction sequence 2.
3) 6-Phospho-D-gluconate <=> D-Ribulose 5-phosphate. Reaction R01528 or R10221. No gene is listed for this step.
4) D-Ribulose 5-phosphate <=> D-Xylulose 5-phosphate. Reaction R01529 (rpe), as in step 4 of reaction sequence 1.
5) From the product of step 3: D-Ribulose 5-phosphate <=> D-Ribose 5-phosphate. Reaction R01056 (rpiB), as in step 5 of reaction sequence 1.
6) D-Ribose 5-phosphate + D-Xylulose 5-phosphate <=> Sedoheptulose 7-phosphate + D-Glyceraldehyde 3-phosphate. Reaction R01641 (tkt), as in step 3 of reaction sequence 1.
7) Sedoheptulose 7-phosphate + D-Glyceraldehyde 3-phosphate <=> D-Erythrose 4-phosphate + D-Fructose 6-phosphate. Reaction R08575 (fsa), as in step 2 of reaction sequence 1.
8) D-Erythrose 4-phosphate + D-Xylulose 5-phosphate <=> D-Fructose 6-phosphate + D-Glyceraldehyde 3-phosphate. Reaction R01067 (tkt), as in step 1 of reaction sequence 1.
9) D-Fructose 6-phosphate <=> alpha-D-Glucose 6-phosphate. alpha-D-Glucose 6-phosphate <=> D-Fructose 6-phosphate (R13199, EC 5.3.1.9). Catalysed by glucose-6-phosphate isomerase: pgi (L1F33_07690).
10) alpha-D-Glucose 6-phosphate <=> beta-D-Glucose 6-phosphate (R02739, EC 5.3.1.9). Catalysed by glucose-6-phosphate isomerase: pgi.

[Reaction sequence 6 (genes listed for only part of it)]
1) Acetyl-CoA <=> Pyruvate. 2 Reduced ferredoxin + Acetyl-CoA + CO2 + 2 H+ <=> 2 Oxidized ferredoxin + Pyruvate + CoA (R01196, EC 1.2.7.11). Catalysed by 2-oxoglutarate/2-oxoacid ferredoxin oxidoreductase subunit alpha: L1F33_10775; 2-oxoglutarate/2-oxoacid ferredoxin oxidoreductase subunit beta: L1F33_10780.
2) Pyruvate <=> Phosphoenolpyruvate. Reaction R00206 (ppdK), as in step 2 of reaction sequence 3.
3) Phosphoenolpyruvate <=> Oxaloacetate. Reaction R00345. No gene is listed for this step.
4) Oxaloacetate <=> (S)-Malate. (S)-Malate + NAD+ <=> Oxaloacetate + NADH + H+ (R00342, EC 1.1.1.37). Catalysed by malate dehydrogenase: mdh (L1F33_10080).
5) (S)-Malate <=> Fumarate. (S)-Malate <=> Fumarate + H2O (R01082, EC 4.2.1.2). Catalysed by fumarate hydratase, class I: L1F33_03340; fumarate hydratase, class II: fumC (L1F33_01310).
6) Fumarate <=> Succinate. Quinone + Succinate <=> Hydroquinone + Fumarate (R02164, EC 1.3.5.1). Catalysed by succinate dehydrogenase flavoprotein subunit: sdhA (L1F33_10710); succinate dehydrogenase iron-sulfur subunit: L1F33_12150; succinate dehydrogenase cytochrome b subunit: sdhC (L1F33_10700); succinate dehydrogenase membrane anchor subunit: sdhD (L1F33_10705).
7) Succinate <=> Succinyl-CoA. ATP + Succinate + CoA <=> ADP + Orthophosphate + Succinyl-CoA (R00405, EC 6.2.1.5). Catalysed by succinyl-CoA synthetase alpha subunit: sucD (L1F33_10070); succinyl-CoA synthetase beta subunit: sucC (L1F33_03645).
8) Succinyl-CoA <=> 2-Oxoglutarate. 2 Reduced ferredoxin + Succinyl-CoA + CO2 + 2 H+ <=> 2 Oxidized ferredoxin + 2-Oxoglutarate + CoA (R01197, EC 1.2.7.11, 1.2.7.3). Catalysed by 2-oxoglutarate/2-oxoacid ferredoxin oxidoreductase subunit alpha: L1F33_10775; 2-oxoglutarate/2-oxoacid ferredoxin oxidoreductase subunit beta: L1F33_10780.
9) 2-Oxoglutarate <=> Isocitrate. Isocitrate + NADP+ <=> 2-Oxoglutarate + CO2 + NADPH + H+ (R00267, EC 1.1.1.42). Catalysed by isocitrate dehydrogenase: L1F33_10275.
10) Isocitrate <=> cis-Aconitate. Isocitrate <=> cis-Aconitate + H2O (R01900, EC 4.2.1.3). Catalysed by aconitate hydratase A / 2-methylisocitrate dehydratase: acnA (L1F33_14215).
11) cis-Aconitate <=> Citrate. Citrate <=> cis-Aconitate + H2O (R01325, EC 4.2.1.3). Catalysed by aconitate hydratase A / 2-methylisocitrate dehydratase: acnA.
12) Citrate <=> (3S)-Citryl-CoA. Reaction R01322. No gene is listed for this step.
13) (3S)-Citryl-CoA <=> Oxaloacetate + Acetyl-CoA. Reaction R00354. No gene is listed for this step.

[Reaction sequence 7 (genes listed for only part of it)]
1) Acetyl-CoA <=> Acetoacetyl-CoA. 2 Acetyl-CoA <=> CoA + Acetoacetyl-CoA (R00238, EC 2.3.1.16, 2.3.1.9). Catalysed by acetyl-CoA C-acetyltransferase: L1F33_00230, L1F33_00260, L1F33_02215, L1F33_05640, L1F33_06835, L1F33_12080, L1F33_13195.
2) Acetoacetyl-CoA <=> (R)-3-Hydroxybutanoyl-CoA. (R)-3-Hydroxybutanoyl-CoA + NADP+ <=> Acetoacetyl-CoA + NADPH + H+ (R01977, EC 1.1.1.36). Catalysed by acetoacetyl-CoA reductase: phbB (L1F33_02305).
3) (R)-3-Hydroxybutanoyl-CoA <=> Crotonoyl-CoA. Reaction R03027. No gene is listed for this step.
4) Crotonoyl-CoA <=> (2S)-Ethylmalonyl-CoA. Reaction R09291. No gene is listed for this step.
5) (2S)-Ethylmalonyl-CoA <=> (2R)-Ethylmalonyl-CoA (R09979, EC 5.1.99.1). Catalysed by methylmalonyl-CoA/ethylmalonyl-CoA epimerase: mce (L1F33_13085).
6) (2R)-Ethylmalonyl-CoA <=> (2S)-Methylsuccinyl-CoA. Reaction R09292. No gene is listed for this step.
7) (2S)-Methylsuccinyl-CoA <=> 2-Methylfumaryl-CoA. (2S)-Methylsuccinyl-CoA + Electron-transferring flavoprotein <=> 2-Methylfumaryl-CoA + Reduced electron-transferring flavoprotein (R09293, EC 1.3.8.12). Catalysed by (2S)-methylsuccinyl-CoA dehydrogenase: L1F33_00225.
8) 2-Methylfumaryl-CoA <=> L-erythro-3-Methylmalyl-CoA. Reaction R05076. No gene is listed for this step.
9) L-erythro-3-Methylmalyl-CoA <=> Propanoyl-CoA + Glyoxylate. Reaction R00934. No gene is listed for this step.
10) Glyoxylate <=> L-Malyl-CoA. Reaction R00473. No gene is listed for this step.
11) L-Malyl-CoA <=> (S)-Malate. Reaction R10612. No gene is listed for this step.
12) From the product of step 9: Propanoyl-CoA <=> (S)-Methylmalonyl-CoA. ATP + Propanoyl-CoA + HCO3- <=> ADP + Orthophosphate + (S)-Methylmalonyl-CoA (R01859, EC 6.4.1.3). Catalysed by propionyl-CoA carboxylase alpha subunit: L1F33_13060; propionyl-CoA carboxylase beta subunit: L1F33_13095.
13) (S)-Methylmalonyl-CoA <=> (R)-Methylmalonyl-CoA. (R)-Methylmalonyl-CoA <=> (S)-Methylmalonyl-CoA (R02765, EC 5.1.99.1). Catalysed by methylmalonyl-CoA/ethylmalonyl-CoA epimerase: mce.
14) (R)-Methylmalonyl-CoA <=> Succinyl-CoA (R00833, EC 5.4.99.2). Catalysed by methylmalonyl-CoA mutase: scpA (L1F33_13080).

[Reaction sequence 8]
1) Sulfate <=> Adenylyl sulfate. ATP + Sulfate <=> Diphosphate + Adenylyl sulfate (R00529, EC 2.7.7.4). Catalysed by bifunctional enzyme CysN/CysC: cysC (L1F33_00555), L1F33_04895; sulfate adenylyltransferase subunit 2: cysD (L1F33_04890).
2) Adenylyl sulfate <=> 3'-Phosphoadenylyl sulfate. ATP + Adenylyl sulfate <=> ADP + 3'-Phosphoadenylyl sulfate (R00509, EC 2.7.1.25). Catalysed by bifunctional enzyme CysN/CysC: cysC, L1F33_04895.
3) 3'-Phosphoadenylyl sulfate <=> Sulfite. Thioredoxin + 3'-Phosphoadenylyl sulfate <=> Thioredoxin disulfide + Sulfite + Adenosine 3',5'-bisphosphate (R02021, EC 1.8.4.8). Catalysed by phosphoadenosine phosphosulfate reductase: L1F33_04880.
4) Sulfite <=> Hydrogen sulfide. Hydrogen sulfide + 3 NADP+ + 3 H2O <=> Sulfite + 3 NADPH + 3 H+ (R00858, EC 1.8.1.2). Catalysed by sulfite reductase (NADPH) hemoprotein beta-component: L1F33_04870.

[Further reactions]
- Acetyl-CoA <=> Malonyl-CoA. ATP + Acetyl-CoA + HCO3- <=> ADP + Orthophosphate + Malonyl-CoA (R00742, EC 6.4.1.2). Catalysed by acetyl-CoA carboxylase, biotin carboxylase subunit: accC (L1F33_09640); acetyl-CoA carboxylase carboxyl transferase subunit alpha: L1F33_13020; acetyl-CoA carboxylase carboxyl transferase subunit beta: accD (L1F33_10360); acetyl-CoA carboxylase biotin carboxyl carrier protein: accB (L1F33_09645).
- 3-Hydroxypropionyl-CoA <=> Propenoyl-CoA. 3-Hydroxypropionyl-CoA <=> Propenoyl-CoA + H2O (R03045, EC 4.2.1.17). Catalysed by enoyl-CoA hydratase: L1F33_13915.
- 2-Methylfumaryl-CoA <=> 3-Methylfumaryl-CoA (R09283, EC 5.4.1.3). Catalysed by 2-methylfumaryl-CoA isomerase: L1F33_02170.
- 3-Methylfumaryl-CoA <=> (3S)-Citramalyl-CoA. 3-Methylfumaryl-CoA + H2O <=> (3S)-Citramalyl-CoA (R09282, EC 4.2.1.153). Catalysed by 3-methylfumaryl-CoA hydratase: L1F33_01240.
- Crotonoyl-CoA <=> (S)-3-Hydroxybutanoyl-CoA. (S)-3-Hydroxybutanoyl-CoA <=> Crotonoyl-CoA + H2O (R03026, EC 4.2.1.17). Catalysed by enoyl-CoA hydratase: L1F33_13915.
- 2-Hydroxymuconate <=> gamma-Oxalocrotonate (R03966, EC 5.3.2.6). Catalysed by 4-oxalocrotonate tautomerase: L1F33_00515.
- 2-Hydroxy-5-methyl-cis,cis-muconate <=> 2-Oxo-5-methyl-cis-muconate (R05389, EC 5.3.2.6). Catalysed by 4-oxalocrotonate tautomerase: L1F33_00515.
- Oxaloacetate + Acetyl-CoA <=> Citrate. Citrate + CoA <=> Acetyl-CoA + H2O + Oxaloacetate (R00351, EC 2.3.3.1). Catalysed by citrate synthase: L1F33_11925.
- Isocitrate <=> Oxalosuccinate. Isocitrate + NADP+ <=> Oxalosuccinate + NADPH + H+ (R01899, EC 1.1.1.42). Catalysed by isocitrate dehydrogenase: L1F33_10275.
- Oxalosuccinate <=> 2-Oxoglutarate. Oxalosuccinate <=> 2-Oxoglutarate + CO2 (R00268, EC 1.1.1.42). Catalysed by isocitrate dehydrogenase: L1F33_10275.
- 2-Oxoglutarate <=> L-Glutamate. L-Glutamate + NADP+ + H2O <=> 2-Oxoglutarate + Ammonia + NADPH + H+ (R00248, EC 1.4.1.13, 1.4.1.4). Catalysed by glutamate dehydrogenase (NADP+): gdhA (L1F33_07925); glutamate synthase (NADPH) large chain: gltB (L1F33_02245); glutamate synthase (NADPH) small chain: L1F33_02250.
- 5-Oxopentanoate <=> Glutarate. 5-Oxopentanoate + NAD+ + H2O <=> Glutarate + NADH + H+ (R02401, EC 1.2.1.20). Catalysed by succinate-semialdehyde dehydrogenase / glutarate-semialdehyde dehydrogenase: L1F33_04185, L1F33_07285.
- Glutarate <=> Glutaryl-CoA. Glutarate + Succinyl-CoA <=> Glutaryl-CoA + Succinate (R13035, EC 2.8.3.-). Catalysed by glutaryl-CoA transferase: L1F33_13200.
- Glutaryl-CoA <=> Crotonoyl-CoA. Glutaryl-CoA + Electron-transferring flavoprotein <=> Crotonoyl-CoA + Reduced electron-transferring flavoprotein + CO2 (R02488, EC 1.3.8.6). Catalysed by glutaryl-CoA dehydrogenase: L1F33_06860.
- L-Lysine <=> D-Lysine (R00460, EC 5.1.1.10). Catalysed by amino-acid racemase: L1F33_08760.
- Glycine <=> L-Serine. 5,10-Methylenetetrahydrofolate + Glycine + H2O <=> Tetrahydrofolate + L-Serine (R00945, EC 2.1.2.1). Catalysed by glycine hydroxymethyltransferase: L1F33_11075.
- Hydroxypyruvate <=> D-Glycerate. D-Glycerate + NAD+ <=> Hydroxypyruvate + NADH + H+ (R01388, EC 1.1.1.26). Catalysed by glyoxylate reductase: L1F33_12095.
- 2-Phospho-D-glycerate <=> Phosphoenolpyruvate. 2-Phospho-D-glycerate <=> Phosphoenolpyruvate + H2O (R00658, EC 4.2.1.11). Catalysed by enolase 1/2/3: eno (L1F33_11160).
- trans-Cinnamate <=> cis-3-(3-Carboxyethenyl)-3,5-cyclohexadiene-1,2-diol. trans-Cinnamate + Oxygen + NADH + H+ <=> cis-3-(3-Carboxyethenyl)-3,5-cyclohexadiene-1,2-diol + NAD+ (R06783, EC 1.14.12.19). Catalysed by 3-phenylpropionate/trans-cinnamate dioxygenase ferredoxin reductase component: L1F33_02405.
- 2-(1,2-Epoxy-1,2-dihydrophenyl)acetyl-CoA <=> 2-Oxepin-2(3H)-ylideneacetyl-CoA (R09837, EC 5.3.3.18). Catalysed by 2-(1,2-epoxy-1,2-dihydrophenyl)acetyl-CoA isomerase: L1F33_00215.
- 3-Oxo-5,6-dehydrosuberyl-CoA <=> 5-Carboxy-2-pentenoyl-CoA. 3-Oxo-5,6-dehydrosuberyl-CoA + CoA <=> 5-Carboxy-2-pentenoyl-CoA + Acetyl-CoA (R09839, EC 2.3.1.223). Catalysed by 2-(1,2-epoxy-1,2-dihydrophenyl)acetyl-CoA isomerase: L1F33_00215.
- 5-Carboxy-2-pentenoyl-CoA <=> (3S)-3-Hydroxyadipyl-CoA. 5-Carboxy-2-pentenoyl-CoA + H2O <=> (3S)-3-Hydroxyadipyl-CoA (R06942, EC 4.2.1.17). Catalysed by enoyl-CoA hydratase: L1F33_13915.
- (3S)-3-Hydroxyadipyl-CoA <=> 3-Oxoadipyl-CoA. (3S)-3-Hydroxyadipyl-CoA + NAD+ <=> 3-Oxoadipyl-CoA + NADH + H+ (R06941, EC 1.1.1.157). Catalysed by 3-hydroxybutyryl-CoA dehydrogenase: L1F33_04160.
- 3-Oxoadipyl-CoA <=> Succinyl-CoA. Succinyl-CoA + Acetyl-CoA <=> CoA + 3-Oxoadipyl-CoA (R00829, EC 2.3.1.16). Catalysed by acetyl-CoA acyltransferase: L1F33_02215, L1F33_05640.
- Acetate <=> Acetyl-CoA. ATP + Acetate + CoA <=> AMP + Diphosphate + Acetyl-CoA (R00235, EC 6.2.1.1). Catalysed by acetyl-CoA synthetase: acs (L1F33_00210).
- 10-Formyltetrahydrofolate <=> 5,10-Methenyltetrahydrofolate. 5,10-Methenyltetrahydrofolate + H2O <=> 10-Formyltetrahydrofolate + H+ (R01655, EC 3.5.4.9). Catalysed by methylenetetrahydrofolate dehydrogenase (NADP+) / methenyltetrahydrofolate cyclohydrolase: folD (L1F33_04755).
- 5,10-Methenyltetrahydrofolate <=> 5,10-Methylenetetrahydrofolate. 5,10-Methylenetetrahydrofolate + NADP+ <=> 5,10-Methenyltetrahydrofolate + NADPH (R01220, EC 1.5.1.5). Catalysed by methylenetetrahydrofolate dehydrogenase (NADP+) / methenyltetrahydrofolate cyclohydrolase: folD.
- 5,10-Methylenetetrahydrofolate <=> 5-Methyltetrahydrofolate. 5-Methyltetrahydrofolate + NAD+ <=> 5,10-Methylenetetrahydrofolate + NADH + H+ (R07168, EC 1.5.1.54). Catalysed by methylenetetrahydrofolate reductase (NADH): metF (L1F33_13975).
- (2R)-3-Sulfolactate <=> 3-Sulfopyruvate. (2R)-3-Sulfolactate + NAD+ <=> 3-Sulfopyruvate + NADH + H+ (R07136, EC 1.1.1.37). Catalysed by malate dehydrogenase: mdh.
- L-Aspartate <=> 4-Phospho-L-aspartate. ATP + L-Aspartate <=> ADP + 4-Phospho-L-aspartate (R00480, EC 2.7.2.4). Catalysed by aspartate kinase: L1F33_01655.
- 4-Phospho-L-aspartate <=> L-Aspartate 4-semialdehyde. L-Aspartate 4-semialdehyde + Orthophosphate + NADP+ <=> 4-Phospho-L-aspartate + NADPH + H+ (R02291, EC 1.2.1.11). Catalysed by aspartate-semialdehyde dehydrogenase: L1F33_10525.
- 3-Oxopropanoate <=> Acetyl-CoA. 3-Oxopropanoate + CoA + NAD+ <=> Acetyl-CoA + CO2 + NADH + H+ (R00705, EC 1.2.1.18, 1.2.1.27). Catalysed by malonate-semialdehyde dehydrogenase (acetylating) / methylmalonate-semialdehyde dehydrogenase: L1F33_13890.
- 3-Oxopropanoate <=> Acetyl-CoA. 3-Oxopropanoate + CoA + NADP+ <=> Acetyl-CoA + CO2 + NADPH + H+ (R00706, EC 1.2.1.18). Catalysed by malonate-semialdehyde dehydrogenase (acetylating) / methylmalonate-semialdehyde dehydrogenase: L1F33_13890.
- Oxaloacetate <=> Phosphoenolpyruvate. ATP + Oxaloacetate <=> ADP + Phosphoenolpyruvate + CO2 (R00341, EC 4.1.1.49). Catalysed by phosphoenolpyruvate carboxykinase (ATP): L1F33_06225.
- 3-(Methylthio)propanoyl-CoA <=> 3-(Methylthio)acryloyl-CoA. 3-(Methylthio)propanoyl-CoA + Acceptor <=> 3-(Methylthio)acryloyl-CoA + Reduced acceptor (R11130, EC 1.3.99.41). Catalysed by 3-(methylsulfanyl)propanoyl-CoA dehydrogenase: L1F33_03165, L1F33_11340.
- (Z)-But-2-ene-1,2,3-tricarboxylate <=> (2S,3R)-3-Hydroxybutane-1,2,3-tricarboxylate. (2S,3R)-3-Hydroxybutane-1,2,3-tricarboxylate <=> (Z)-But-2-ene-1,2,3-tricarboxylate + H2O (R04425, EC 4.2.1.99). Catalysed by aconitate hydratase A / 2-methylisocitrate dehydratase: acnA.
- Acetaldehyde <=> Acetate. Acetaldehyde + NAD+ + H2O <=> Acetate + NADH + H+ (R00710, EC 1.2.1.3). Catalysed by aldehyde dehydrogenase (NAD+): L1F33_00200.
- Glycolate <=> Glyoxylate. Glycolate + NAD+ <=> Glyoxylate + NADH + H+ (R00717, EC 1.1.1.26). Catalysed by glyoxylate reductase: L1F33_12095.
- Succinate <=> Succinyl-CoA. Succinyl-CoA + Acetate <=> Acetyl-CoA + Succinate (R10343, EC 2.8.3.18). Catalysed by succinyl-CoA:acetate CoA-transferase: L1F33_08555.
- Fumarate + Acetoacetate <=> 4-Fumarylacetoacetate. Acetoacetate + Fumarate <=> 4-Fumarylacetoacetate + H2O (R01364, EC 3.7.1.2). Catalysed by fumarylacetoacetate (FAA) hydrolase: L1F33_06850.
- (S)-Malate <=> Glyoxylate. (S)-Malate + CoA <=> Acetyl-CoA + H2O + Glyoxylate (R00472, EC 2.3.3.9). Catalysed by malate synthase: L1F33_07115.
- Pyruvate <=> Phosphoenolpyruvate. ATP + Pyruvate <=> ADP + Phosphoenolpyruvate (R00200, EC 2.7.1.40). Catalysed by pyruvate kinase: pyk (L1F33_01710).
- Pyruvate <=> Acetyl-CoA. Pyruvate + CoA + NAD+ <=> Acetyl-CoA + CO2 + NADH + H+ (R00209, EC 1.2.1.104). Catalysed by pyruvate dehydrogenase E1 component subunit alpha: pdhA (L1F33_11745); pyruvate dehydrogenase E1 component subunit beta: L1F33_11740; dihydrolipoyl dehydrogenase: lpdA (L1F33_10050), lpdA (L1F33_11570); pyruvate dehydrogenase E2 component (dihydrolipoyllysine-residue acetyltransferase): L1F33_11555.

Name of this pathway: Microbial metabolism in diverse environments - Qipengyuania spongiae
KEGG pathway qsp01120
Class: Pathway map
